Cardiolipin Biosynthesis CL(20:4(5Z,8Z,11Z,14Z)/18:1(11Z)/20:4(5Z,8Z,11Z,14Z)/18:2(9Z,12Z)) (SMP0095109, PW096130)

Organism: Rattus norvegicus
Category: Metabolic

Description:
Cardiolipin (CL) is an important component of the inner mitochondrial membrane where it constitutes about 20% of the total lipid composition. It is essential for the optimal function of numerous enzymes that are involved in mitochondrial energy metabolism (Wikipedia). Cardiolipin biosynthesis occurs mainly in the mitochondria, but there also exists an alternative synthesis route for CDP-diacylglycerol that takes place in the endoplasmic reticulum. This second route may supplement this pathway. All membrane-localized enzymes are coloured dark green in the image. First, dihydroxyacetone phosphate (or glycerone phosphate) from glycolysis is used by the cytosolic enzyme glycerol-3-phosphate dehydrogenase [NAD(+)] to synthesize sn-glycerol 3-phosphate. Second, the mitochondrial outer membrane enzyme glycerol-3-phosphate acyltransferase esterifies an acyl-group to the sn-1 position of sn-glycerol 3-phosphate to form 1-acyl-sn-glycerol 3-phosphate (lysophosphatidic acid or LPA). Third, the enzyme 1-acyl-sn-glycerol-3-phosphate acyltransferase converts LPA into phosphatidic acid (PA or 1,2-diacyl-sn-glycerol 3-phosphate) by esterifying an acyl-group to the sn-2 position of the glycerol backbone. PA is then transferred to the inner mitochondrial membrane to continue cardiolipin synthesis. Fourth, magnesium-dependent phosphatidate cytidylyltransferase catalyzes the conversion of PA into CDP-diacylglycerol. Fifth, CDP-diacylglycerol--glycerol-3-phosphate 3-phosphatidyltransferase synthesizes phosphatidylglycerophosphate (PGP). Sixth, phosphatidylglycerophosphatase and protein-tyrosine phosphatase dephosphorylates PGP to form phosphatidylglycerol (PG). Last, cardiolipin synthase catalyzes the synthesis of cardiolipin by transferring a phosphatidyl group from a second CDP-diacylglycerol to PG. It requires a divalent metal cation cofactor.

Reactions:
1. NADH + Dihydroxyacetone phosphate + Hydrogen Ion => NAD + Glycerol 3-phosphate; catalyst: Glycerol-3-phosphate dehydrogenase [NAD(+)], cytoplasmic (Gpd1l)
2. Arachidonyl-CoA + Glycerol 3-phosphate => Coenzyme A + LPA(20:4(5Z,8Z,11Z,14Z)/0:0); catalyst: Glycerol-3-phosphate acyltransferase 2, mitochondrial (Gpat2)
3. LPA(20:4(5Z,8Z,11Z,14Z)/0:0) + cis-Vaccenoyl-CoA => Coenzyme A + PA(20:4(5Z,8Z,11Z,14Z)/18:1(11Z)); catalyst: 1-acylglycerol-3-phosphate O-acyltransferase 1
4. Transport: PA(20:4(5Z,8Z,11Z,14Z)/18:1(11Z)) [Mitochondrial Outer Membrane] => PA(20:4(5Z,8Z,11Z,14Z)/18:1(11Z)) [Mitochondrial Inner Membrane]
5. Cytidine triphosphate + PA(20:4(5Z,8Z,11Z,14Z)/18:1(11Z)) => CDP-DG(20:4(5Z,8Z,11Z,14Z)/18:1(11Z)) + Pyrophosphate; catalyst: Phosphatidate cytidylyltransferase (Cds2); EC 2.7.7.41
6. CDP-DG(20:4(5Z,8Z,11Z,14Z)/18:1(11Z)) + Glycerol 3-phosphate => Cytidine monophosphate + PGP(20:4(5Z,8Z,11Z,14Z)/18:1(11Z)); catalyst: CDP-diacylglycerol--glycerol-3-phosphate 3-phosphatidyltransferase (Pgs1); EC 2.7.8.5
7. Water + PGP(20:4(5Z,8Z,11Z,14Z)/18:1(11Z)) => Phosphate + PG(20:4(5Z,8Z,11Z,14Z)/18:1(11Z)); catalyst: Phosphatidylglycerophosphatase and protein-tyrosine phosphatase 1 (Ptpmt1)
8. CDP-DG(20:4(5Z,8Z,11Z,14Z)/18:2(9Z,12Z)) + PG(20:4(5Z,8Z,11Z,14Z)/18:1(11Z)) => Cytidine monophosphate + CL(20:4(5Z,8Z,11Z,14Z)/18:1(11Z)/20:4(5Z,8Z,11Z,14Z)/18:2(9Z,12Z)); catalyst: Cardiolipin synthase (CMP-forming) (Crls1)

Linked pathways:
Glycolysis via Dihydroxyacetone phosphate

Proteins:
Phosphatidate cytidylyltransferase (Cds2, G3V8W2); Phosphatidylglycerophosphatase and protein-tyrosine phosphatase 1 (Ptpmt1, G3V7B6); CDP-diacylglycerol--glycerol-3-phosphate 3-phosphatidyltransferase (Pgs1, D4A5W8); Cardiolipin synthase (CMP-forming) (Crls1, Q5U2V5); Glycerol-3-phosphate dehydrogenase [NAD(+)] (Gpd1l, D3ZAP9); Glycerol-3-phosphate acyltransferase 2, mitochondrial (Gpat2, D3ZI76); 1-acylglycerol-3-phosphate O-acyltransferase 1

Metabolites:
Arachidonyl-CoA; CDP-DG(20:4(5Z,8Z,11Z,14Z)/18:1(11Z)); CDP-DG(20:4(5Z,8Z,11Z,14Z)/18:2(9Z,12Z)); CL(20:4(5Z,8Z,11Z,14Z)/18:1(11Z)/20:4(5Z,8Z,11Z,14Z)/18:2(9Z,12Z)); Coenzyme A; Cytidine monophosphate; Cytidine triphosphate; Dihydroxyacetone phosphate; Glycerol 3-phosphate; Hydrogen Ion; LPA(20:4(5Z,8Z,11Z,14Z)/0:0); NAD; NADH; PA(20:4(5Z,8Z,11Z,14Z)/18:1(11Z)); PG(20:4(5Z,8Z,11Z,14Z)/18:1(11Z)); PGP(20:4(5Z,8Z,11Z,14Z)/18:1(11Z)); Phosphate; Pyrophosphate; Water; cis-Vaccenoyl-CoA